AGORA2 Acinetobacter junii SH205: Pyrimidine synthesis
Organism: Acinetobacter junii SH205
10 reactions and 19 genes.

1. Carbamoyl-Phosphate Synthase (Glutamine-Hydrolysing), EC 6.3.5.5
   2 ATP + L-glutamine + H2O + Bicarbonate => 2 ADP + Carbamoyl phosphate + L-glutamate + 2 H+ + phosphate  (cytosol)
   Genes: 575587.3.151_1.peg or 575587.3.152_4.peg

2. aspartate carbamoyltransferase, EC 2.1.3.2
   L-aspartate + Carbamoyl phosphate => N-Carbamoyl-L-aspartate + H+ + phosphate  (cytosol)
   Genes: 575587.3.1091_5.peg

3. Dihydroorotase, EC 3.5.2.3
   (S)-dihydroorotate + H2O <=> N-Carbamoyl-L-aspartate + H+  (cytosol)
   Genes: 575587.3.1090_6.peg or 575587.3.358_6.peg

4. CTP Synthase (Glutamine), EC 6.3.4.2
   ATP + L-glutamine + H2O + UTP => ADP + CTP + L-glutamate + 2 H+ + phosphate  (cytosol)
   Genes: 575587.3.811_19.peg

5. dihydoorotic acid dehydrogenase (quinone8), EC 1.3.5.2
   (S)-dihydroorotate + Ubiquinone-8 => Orotate + Ubiquinol-8  (cytosol)
   Genes: 575587.3.541_7.peg

6. Orotidine-5-phosphate pyrophosphate phosphoribosyltransferase, EC 2.4.2.10
   Orotate + 5-Phospho-alpha-D-ribose 1-diphosphate => Orotidine 5-phosphate + Diphosphate  (cytosol)
   Genes: 575587.3.1871_13.peg

7. Orotidine-5-Phosphate Decarboxylase, EC 4.1.1.23
   H+ + Orotidine 5-phosphate => CO2 + UMP  (cytosol)
   Genes: 575587.3.750_14.peg

8. dihydroorotic acid (menaquinone-8), EC 1.3.5.2
   (S)-dihydroorotate + Menaquinone 8 => Menaquinol 8 + Orotate  (cytosol)
   Genes: 575587.3.541_7.peg

9. (S)-Dihydroorotateoxygen oxidoreductase, EC 1.3.3.1
   (S)-dihydroorotate + O2 => Hydrogen peroxide + Orotate  (cytosol)
   Genes: 575587.3.peg.541

10. yUMP synthetase, EC 4.2.1.70
   alpha-D-Ribose 5-phosphate + uracil <=> H2O + Pseudouridine 5-phosphate  (cytosol)
   Genes: (575587.3.peg.1580 and 575587.3.peg.1614 and 575587.3.peg.2462 and 575587.3.peg.287 and 575587.3.peg.454) or (575587.3.peg.1580 and 575587.3.peg.1614 and 575587.3.peg.2462 and 575587.3.peg.2903 and 575587.3.peg.454) or (575587.3.peg.2123 and 575587.3.peg.2485) or (575587.3.peg.2123 and 575587.3.peg.276)

Genes: 575587.3.1091_5.peg, 575587.3.151_1.peg, 575587.3.152_4.peg, 575587.3.811_19.peg, 575587.3.541_7.peg, 575587.3.peg.541, 575587.3.1090_6.peg, 575587.3.358_6.peg, 575587.3.750_14.peg, 575587.3.1871_13.peg, 575587.3.peg.1580, 575587.3.peg.1614, 575587.3.peg.2462, 575587.3.peg.287, 575587.3.peg.454, 575587.3.peg.2903, 575587.3.peg.2123, 575587.3.peg.2485, 575587.3.peg.276